A KEGG organism pathway
Organism: Chelonia mydas (green sea turtle) (Eukaryotes > Animals > Reptiles > Testudines) (part 3 of 3)
Projected from a reference pathway through KEGG orthologs, so not all of it need apply to this organism.

Further reactions
* L-2-Aminoadipate 6-semialdehyde <=> N6-(L-1,3-Dicarboxypropyl)-L-lysine. N6-(L-1,3-Dicarboxypropyl)-L-lysine + NAD+ + H2O <=> L-Glutamate + L-2-Aminoadipate 6-semialdehyde + NADH + H+ (R02313, EC 1.5.1.9). Catalysed by alpha-aminoadipic semialdehyde synthase: AASS (102948389).
* N6-(L-1,3-Dicarboxypropyl)-L-lysine <=> L-Lysine. N6-(L-1,3-Dicarboxypropyl)-L-lysine + NADP+ + H2O <=> L-Lysine + 2-Oxoglutarate + NADPH + H+ (R00716, EC 1.5.1.8). Catalysed by alpha-aminoadipic semialdehyde synthase: AASS.
* L-2-Aminoadipate <=> L-2-Aminoadipate 6-semialdehyde. L-2-Aminoadipate 6-semialdehyde + NAD+ + H2O <=> L-2-Aminoadipate + NADH + H+ (R03102, EC 1.2.1.31). Catalysed by aldehyde dehydrogenase family 7 member A1: ALDH7A1.
* L-2-Aminoadipate <=> L-2-Aminoadipate 6-semialdehyde. L-2-Aminoadipate 6-semialdehyde + NADP+ + H2O <=> L-2-Aminoadipate + NADPH + H+ (R03103, EC 1.2.1.31). Catalysed by aldehyde dehydrogenase family 7 member A1: ALDH7A1.
* Cephalosporin C <=> (7R)-7-(5-Carboxy-5-oxopentanoyl)aminocephalosporinate. Cephalosporin C + H2O + Oxygen <=> (7R)-7-(5-Carboxy-5-oxopentanoyl)aminocephalosporinate + Ammonia + Hydrogen peroxide (R07400, EC 1.4.3.3). Catalysed by D-amino-acid oxidase: DAO (102942158).
* S-Adenosyl-L-methionine <=> S-Adenosylmethioninamine. S-Adenosyl-L-methionine + H+ <=> S-Adenosylmethioninamine + CO2 (R00178, EC 4.1.1.50). Catalysed by S-adenosylmethionine decarboxylase: AMD1 (102934544).
* L-Arginine <=> Urea + L-Ornithine. L-Arginine + H2O <=> L-Ornithine + Urea (R00551, EC 3.5.3.1). Catalysed by arginase: ARG1 (102942751), ARG2 (119566422).
* L-Arginine <=> L-Citrulline. 2 L-Arginine + 4 Oxygen + 3 NADPH + 3 H+ <=> 2 Nitric oxide + 2 L-Citrulline + 3 NADP+ + 4 H2O (R00557, EC 1.14.13.39). Catalysed by nitric-oxide synthase, brain: NOS1 (102941829); nitric-oxide synthase, inducible: NOS2 (102946684); nitric-oxide synthase, endothelial: NOS3 (102942806).
* L-Arginine <=> Agmatine. L-Arginine <=> Agmatine + CO2 (R00566, EC 4.1.1.19). Catalysed by arginine decarboxylase: AZIN2 (102929792).
* Propanoyl-CoA <=> (S)-Methylmalonyl-CoA. ATP + Propanoyl-CoA + HCO3- <=> ADP + Orthophosphate + (S)-Methylmalonyl-CoA (R01859, EC 6.4.1.3). Catalysed by propionyl-CoA carboxylase alpha subunit: PCCA (102937435); propionyl-CoA carboxylase beta subunit: PCCB (102937312).
* Isocitrate <=> 2-Oxoglutarate. Isocitrate + NAD+ <=> 2-Oxoglutarate + CO2 + NADH + H+ (R00709, EC 1.1.1.41). Catalysed by isocitrate dehydrogenase (NAD+): IDH3A (102946721), IDH3B (119566162).
* Isocitrate <=> Oxalosuccinate. Isocitrate + NADP+ <=> Oxalosuccinate + NADPH + H+ (R01899, EC 1.1.1.42). Catalysed by isocitrate dehydrogenase: IDH2 (102933036), IDH1 (102943012).
* Oxalosuccinate <=> 2-Oxoglutarate. Oxalosuccinate <=> 2-Oxoglutarate + CO2 (R00268, EC 1.1.1.42). Catalysed by isocitrate dehydrogenase: IDH2, IDH1.
* (S)-Malate <=> Fumarate. (S)-Malate <=> Fumarate + H2O (R01082, EC 4.2.1.2). Catalysed by fumarate hydratase, class II: FH (102945860).
* D-Glucose 1-phosphate <=> alpha-D-Glucose 6-phosphate (R00959, EC 5.4.2.2). Catalysed by phosphoglucomutase: PGM1 (102943564); phosphoglucomutase / phosphopentomutase: PGM2 (102940381).
* alpha-D-Glucose 6-phosphate <=> beta-D-Glucose 6-phosphate (R02739, EC 5.3.1.9). Catalysed by glucose-6-phosphate isomerase: GPI (102944823).
* beta-D-Glucose 6-phosphate <=> D-Glucono-1,5-lactone 6-phosphate. beta-D-Glucose 6-phosphate + NADP+ <=> D-Glucono-1,5-lactone 6-phosphate + NADPH + H+ (R02736, EC 1.1.1.363, 1.1.1.49). Catalysed by glucose-6-phosphate 1-dehydrogenase: G6PD (102936779); hexose-6-phosphate dehydrogenase: H6PD (102932628).
* D-Glucono-1,5-lactone 6-phosphate <=> 6-Phospho-D-gluconate. D-Glucono-1,5-lactone 6-phosphate + H2O <=> 6-Phospho-D-gluconate (R02035, EC 3.1.1.31). Catalysed by 6-phosphogluconolactonase: PGLS (102942760); hexose-6-phosphate dehydrogenase: H6PD.
* 6-Phospho-D-gluconate <=> D-Ribulose 5-phosphate. 6-Phospho-D-gluconate + NADP+ <=> D-Ribulose 5-phosphate + CO2 + NADPH + H+ (R01528, EC 1.1.1.44). Catalysed by 6-phosphogluconate dehydrogenase: PGD (102930318).
* 6-Phospho-D-gluconate <=> D-Ribulose 5-phosphate. 6-Phospho-D-gluconate + NAD+ <=> D-Ribulose 5-phosphate + CO2 + NADH + H+ (R10221, EC 1.1.1.343). Catalysed by 6-phosphogluconate dehydrogenase: PGD.
* beta-D-Glucose 6-phosphate <=> D-Glucono-1,5-lactone 6-phosphate. beta-D-Glucose 6-phosphate + NAD+ <=> D-Glucono-1,5-lactone 6-phosphate + NADH + H+ (R10907, EC 1.1.1.363). Catalysed by glucose-6-phosphate 1-dehydrogenase: G6PD.
* alpha-D-Glucose 6-phosphate <=> beta-D-Fructose 6-phosphate (R02740, EC 5.3.1.9). Catalysed by glucose-6-phosphate isomerase: GPI.
* alpha-D-Glucose 6-phosphate <=> D-Fructose 6-phosphate (R13199, EC 5.3.1.9). Catalysed by glucose-6-phosphate isomerase: GPI.
* D-Glucose 1-phosphate <=> D-Glucose 6-phosphate (R08639, EC 5.4.2.2). Catalysed by phosphoglucomutase: PGM1.
* D-Glucose 6-phosphate <=> D-Glucose. ATP + D-Glucose <=> ADP + D-Glucose 6-phosphate (R00299, EC 2.7.1.1, 2.7.1.2). Catalysed by hexokinase: HK3 (102930728), HKDC1 (102933769), 102934001, HK2 (102942097); glucokinase: GCK (102932759).
* D-Glucono-1,5-lactone <=> D-Gluconic acid. D-Glucono-1,5-lactone + H2O <=> D-Gluconic acid (R01519, EC 3.1.1.17). Catalysed by gluconolactonase: RGN (102936132), 102939869.
* D-Gluconic acid <=> 6-Phospho-D-gluconate. ATP + D-Gluconic acid <=> ADP + 6-Phospho-D-gluconate (R01737, EC 2.7.1.12). Catalysed by gluconokinase: IDNK (102939153).
* D-Glucose 6-phosphate <=> D-Glucose. D-Glucose 6-phosphate + H2O <=> D-Glucose + Orthophosphate (R00303, EC 3.1.3.9). Catalysed by glucose-6-phosphatase: G6PC3 (102933338), G6PC2 (102935291), 102935880, 102936106, 102945158.
* D-Glucose 6-phosphate <=> D-Fructose 6-phosphate (R00771, EC 5.3.1.9). Catalysed by glucose-6-phosphate isomerase: GPI.
* D-Glucose 6-phosphate <=> 1D-myo-Inositol 3-phosphate (R07324, EC 5.5.1.4). Catalysed by myo-inositol-1-phosphate synthase: ISYNA1 (102937925).
* 1D-myo-Inositol 3-phosphate <=> myo-Inositol. 1D-myo-Inositol 3-phosphate + H2O <=> myo-Inositol + Orthophosphate (R01187, EC 3.1.3.25). Catalysed by myo-inositol-1(or 4)-monophosphatase: IMPA2 (102944081), IMPA1 (102944127).
* Starch <=> D-Glucose 1-phosphate. Starch + Orthophosphate <=> Amylose + D-Glucose 1-phosphate (R02111, EC 2.4.1.1). Catalysed by glycogen phosphorylase: PYGB (102933324), PYGM (102945524), PYGL (102948377); glycogen debranching enzyme: AGL (102947904).
* Starch <=> Maltose + Dextrin. Starch <=> Dextrin + Maltose (R02112, EC 3.2.1.1). Catalysed by alpha-amylase: 102933401, 102933630.
* Maltodextrin <=> Maltose. Maltodextrin + H2O <=> Maltose (R11262, EC 3.2.1.1). Catalysed by alpha-amylase: 102933401, 102933630.
* alpha,alpha-Trehalose <=> D-Glucose. alpha,alpha-Trehalose + H2O <=> 2 D-Glucose (R00010, EC 3.2.1.28). Catalysed by alpha,alpha-trehalase: TREH (102941725).
* Succinate <=> Succinyl-CoA. GTP + Succinate + CoA <=> GDP + Orthophosphate + Succinyl-CoA (R00432, EC 6.2.1.4). Catalysed by succinyl-CoA synthetase alpha subunit: SUCLG1 (102945963); succinyl-CoA synthetase beta subunit: SUCLA2 (102937141), SUCLG2 (102947377).
* Succinate <=> Succinyl-CoA. ITP + Succinate + CoA <=> IDP + Orthophosphate + Succinyl-CoA (R00727, EC 6.2.1.4). Catalysed by succinyl-CoA synthetase alpha subunit: SUCLG1; succinyl-CoA synthetase beta subunit: SUCLA2, SUCLG2.
* Succinate <=> Fumarate. Quinone + Succinate <=> Hydroquinone + Fumarate (R02164, EC 1.3.5.1). Catalysed by succinate dehydrogenase (ubiquinone) flavoprotein subunit: SDHA (102943548); succinate dehydrogenase (ubiquinone) iron-sulfur subunit: SDHB (102940700); succinate dehydrogenase (ubiquinone) cytochrome b560 subunit: SDHC (102948093).
* L-Threonine <=> Glycine. L-Threonine <=> Glycine + Acetaldehyde (R00751, EC 4.1.2.48). Catalysed by threonine aldolase: 102931023.
* L-Threonine <=> 2-Oxobutanoate. L-Threonine <=> 2-Oxobutanoate + Ammonia (R00996, EC 4.3.1.19). Catalysed by threonine dehydratase: 119566860; L-serine/L-threonine ammonia-lyase: 102939692, 102939904.
* Fe-coproporphyrin III <=> Coproporphyrin III. Fe-coproporphyrin III + 2 H+ <=> Coproporphyrin III + Fe2+ (R11329, EC 4.99.1.9). Catalysed by protoporphyrin/coproporphyrin ferrochelatase: FECH.
* Aminofructose 6-phosphate <=> Iminoerythrose 4-phosphate. Aminofructose 6-phosphate + D-Ribose 5-phosphate <=> Iminoerythrose 4-phosphate + Sedoheptulose 7-phosphate (R06590, EC 2.2.1.1). Catalysed by transketolase: TKT, 102940714.
* Cadaverine <=> 5-Aminopentanal. Cadaverine + H2O + Oxygen <=> 5-Aminopentanal + Ammonia + Hydrogen peroxide (R06740, EC 1.4.3.21). Catalysed by primary-amine oxidase: AOC3.
* AMP <=> ADP. ADP + H2O <=> AMP + Orthophosphate (R00122, EC 3.6.1.5). Catalysed by apyrase: ENTPD3, ENTPD8, 102946260, 102946489, ENTPD1.
* AMP <=> ADP. ATP + AMP <=> 2 ADP (R00127, EC 2.7.4.3). Catalysed by adenylate kinase: 102931811, 102940027, AK7 (102940097), AK8 (102940387), AK2 (102942635), AK1 (102943328), AK4 (102945059), AK5 (102945649); adenylate kinase: AK6 (102940440); adenylate/nucleoside-diphosphate kinase: AK9.
* AMP <=> IMP. AMP + H2O <=> IMP + Ammonia (R00181, EC 3.5.4.6). Catalysed by AMP deaminase: AMPD2 (102931557), AMPD1 (102938472), AMPD3 (102942590).
* IMP <=> 1-(5'-Phosphoribosyl)-5-formamido-4-imidazolecarboxamide. IMP + H2O <=> 1-(5'-Phosphoribosyl)-5-formamido-4-imidazolecarboxamide (R01127, EC 3.5.4.10). Catalysed by phosphoribosylaminoimidazolecarboxamide formyltransferase / IMP cyclohydrolase: ATIC (102932397).
* IMP <=> Xanthosine 5'-phosphate. IMP + NAD+ + H2O <=> Xanthosine 5'-phosphate + NADH + H+ (R01130, EC 1.1.1.205). Catalysed by IMP dehydrogenase: IMPDH1 (102931578), IMPDH2 (102942339).
* Xanthosine 5'-phosphate <=> Xanthine. Xanthosine 5'-phosphate + Diphosphate <=> Xanthine + 5-Phospho-alpha-D-ribose 1-diphosphate (R02142, EC 2.4.2.8). Catalysed by hypoxanthine phosphoribosyltransferase: HPRT1 (102937324).
* Xanthosine 5'-phosphate <=> Xanthosine. Xanthosine 5'-phosphate + H2O <=> Xanthosine + Orthophosphate (R02719, EC 3.1.3.5). Catalysed by 5'-nucleotidase: NT5C1A (102930229), NT5C (102940397), NT5C2 (102942298), NT5M (102945731), 102947650, 102947995, 102948236; 5'-nucleotidase: NT5E (102942353).
* Xanthosine <=> Xanthine. Xanthosine + Orthophosphate <=> Xanthine + alpha-D-Ribose 1-phosphate (R02297, EC 2.4.2.1). Catalysed by purine-nucleoside phosphorylase: PNP (102941452).
* AMP <=> ADP. Nucleoside triphosphate + AMP <=> NDP + ADP (R00333, EC 2.7.4.10). Catalysed by nucleoside-triphosphate--adenylate kinase: AK3 (102932160).
* L-Asparagine <=> L-Aspartate. L-Asparagine + H2O <=> L-Aspartate + Ammonia (R00485, EC 3.5.1.1). Catalysed by L-asparaginase / beta-aspartyl-peptidase: ASRGL1 (102933837), 102941036.
* Sulfate <=> Adenylyl sulfate. ATP + Sulfate <=> Diphosphate + Adenylyl sulfate (R00529, EC 2.7.7.4). Catalysed by 3'-phosphoadenosine 5'-phosphosulfate synthase: PAPSS2 (102945229), PAPSS1 (102948325).
* L-Asparagine <=> L-Aspartate. ATP + L-Aspartate + L-Glutamine + H2O <=> AMP + Diphosphate + L-Asparagine + L-Glutamate (R00578, EC 6.3.5.4). Catalysed by asparagine synthase (glutamine-hydrolysing): ASNS (102946861).
* N-Acetylornithine <=> L-Ornithine. N-Acetylornithine + H2O <=> Acetate + L-Ornithine (R00669, EC 3.5.1.14). Catalysed by aminoacylase: ACY1 (102938259).
* (S)-Lactate <=> Pyruvate. (S)-Lactate + NAD+ <=> Pyruvate + NADH + H+ (R00703, EC 1.1.1.27). Catalysed by L-lactate dehydrogenase: LDHA (102935646), LDHB (102940127).
* Ethanol <=> Acetaldehyde. Ethanol + NADP+ <=> Acetaldehyde + NADPH + H+ (R00746, EC 1.1.1.2). Catalysed by alcohol dehydrogenase (NADP+): AKR1A1 (102932885).
* Ethanol <=> Acetaldehyde. Ethanol + NAD+ <=> Acetaldehyde + NADH + H+ (R00754, EC 1.1.1.1). Catalysed by S-(hydroxymethyl)glutathione dehydrogenase / alcohol dehydrogenase: 102946787; alcohol dehydrogenase 1/7: 102932219.
* 5-Phosphoribosylamine <=> 5-Phospho-alpha-D-ribose 1-diphosphate. 5-Phosphoribosylamine + Diphosphate + L-Glutamate <=> L-Glutamine + 5-Phospho-alpha-D-ribose 1-diphosphate + H2O (R01072, EC 2.4.2.14). Catalysed by amidophosphoribosyltransferase: PPAT (102942205).
* L-Leucine <=> 4-Methyl-2-oxopentanoate. L-Leucine + 2-Oxoglutarate <=> 4-Methyl-2-oxopentanoate + L-Glutamate (R01090, EC 2.6.1.42). Catalysed by branched-chain amino acid aminotransferase: BCAT1, BCAT2.
* Butanoyl-CoA <=> Crotonoyl-CoA. Butanoyl-CoA + FAD <=> FADH2 + Crotonoyl-CoA (R01175, EC 1.3.3.6, 1.3.8.1, 1.3.8.7). Catalysed by acyl-CoA oxidase: ACOX1, ACOX3; butyryl-CoA dehydrogenase: ACADS (102946552); acyl-CoA dehydrogenase: ACADM (102940018); short-chain 2-methylacyl-CoA dehydrogenase: ACADSB (102942130).
* alpha-D-Glucose <=> beta-D-Glucose (R01602, EC 5.1.3.3). Catalysed by aldose 1-epimerase: GALM (102940512).
* beta-D-Glucose <=> beta-D-Glucose 6-phosphate. ATP + beta-D-Glucose <=> ADP + beta-D-Glucose 6-phosphate (R01600, EC 2.7.1.1, 2.7.1.2). Catalysed by hexokinase: HK3, HKDC1, 102934001, HK2; glucokinase: GCK.
* beta-D-Glucose <=> beta-D-Glucose 6-phosphate. beta-D-Glucose + ADP <=> beta-D-Glucose 6-phosphate + AMP (R09086, EC 2.7.1.147). Catalysed by ADP-dependent glucokinase: ADPGK (102945709).
* alpha-D-Glucose <=> alpha-D-Glucose 6-phosphate. ATP + alpha-D-Glucose <=> ADP + alpha-D-Glucose 6-phosphate (R01786, EC 2.7.1.1, 2.7.1.2). Catalysed by hexokinase: HK3, HKDC1, 102934001, HK2; glucokinase: GCK.
* (S)-3-Hydroxybutanoyl-CoA <=> Acetoacetyl-CoA. (S)-3-Hydroxybutanoyl-CoA + NAD+ <=> Acetoacetyl-CoA + NADH + H+ (R01975, EC 1.1.1.35). Catalysed by 3-hydroxyacyl-CoA dehydrogenase: HADH (102929959); enoyl-CoA hydratase / 3-hydroxyacyl-CoA dehydrogenase / 3,2-trans-enoyl-CoA isomerase: EHHADH (102939101).
* 2-Hexaprenyl-3-methyl-5-hydroxy-6-methoxy-1,4-benzoquinone <=> Ubiquinone-6. 2-Hexaprenyl-3-methyl-5-hydroxy-6-methoxy-1,4-benzoquinone + S-Adenosyl-L-methionine <=> Ubiquinone-6 + S-Adenosyl-L-homocysteine (R02175, EC 2.1.1.64). Catalysed by polyprenyldihydroxybenzoate methyltransferase / 3-demethylubiquinol 3-O-methyltransferase: COQ3.
* Bilirubin <=> Bilirubin beta-diglucuronide. 2 UDP-glucuronate + Bilirubin <=> 2 UDP + Bilirubin beta-diglucuronide (R02389, EC 2.4.1.17). Catalysed by glucuronosyltransferase: 102936292, 102944299, 122462291.
* Bilirubin beta-diglucuronide <=> D-Urobilinogen. Bilirubin beta-diglucuronide + 2 H2O + 3 Reduced acceptor <=> D-Urobilinogen + 2 D-Glucuronate + 3 Acceptor (R04979, EC 3.2.1.31). Catalysed by beta-glucuronidase: GUSB (102932111).
* Bilirubin <=> Biliverdin. Bilirubin + NAD+ <=> Biliverdin + NADH + H+ (R02391, EC 1.3.1.24). Catalysed by biliverdin reductase: BLVRA (102933712); biliverdin reductase / flavin reductase: BLVRB (114022374).
* Bilirubin <=> Biliverdin. Bilirubin + NADP+ <=> Biliverdin + NADPH + H+ (R02393, EC 1.3.1.24). Catalysed by biliverdin reductase: BLVRA; biliverdin reductase / flavin reductase: BLVRB.
* Prunasin <=> Mandelonitrile. Prunasin + H2O <=> Mandelonitrile + D-Glucose (R02558, EC 3.2.1.21). Catalysed by beta-glucosidase: 102932811; beta-glucosidase: 102947298.
* Long-chain acyl-CoA <=> Long-chain fatty acid. Long-chain acyl-CoA + H2O <=> Long-chain fatty acid + CoA (R09450, EC 3.1.2.2). Catalysed by acyl-coenzyme A thioesterase 1/2/4: 102929521, 102935513, 102943760; acyl-coenzyme A thioesterase THEM4: 102930379; acyl-coenzyme A thioesterase 7: ACOT7 (102930522).
* Long-chain acyl-CoA <=> Long-chain alcohol. Long-chain acyl-CoA + 2 NADPH + 2 H+ <=> Long-chain alcohol + 2 NADP+ + CoA (R10104, EC 1.2.1.84). Catalysed by alcohol-forming fatty acyl-CoA reductase: FAR1 (102930779), FAR2 (102933779).
* Prunasin <=> Amygdalin. Prunasin + D-Glucose <=> Amygdalin + H2O (R02985, EC 3.2.1.21). Catalysed by beta-glucosidase: 102932811; beta-glucosidase: 102947298.
* (S)-3-Hydroxybutanoyl-CoA <=> Crotonoyl-CoA. (S)-3-Hydroxybutanoyl-CoA <=> Crotonoyl-CoA + H2O (R03026, EC 4.2.1.17). Catalysed by enoyl-CoA hydratase: ECHS1 (102934831); enoyl-CoA hydratase / 3-hydroxyacyl-CoA dehydrogenase / 3,2-trans-enoyl-CoA isomerase: EHHADH; enoyl-CoA hydratase / long-chain 3-hydroxyacyl-CoA dehydrogenase: HADHA (102938765).
* (S)-2-Methylbutanoyl-CoA <=> 2-Methylbut-2-enoyl-CoA. (S)-2-Methylbutanoyl-CoA + Acceptor <=> 2-Methylbut-2-enoyl-CoA + Reduced acceptor (R03172, EC 1.3.8.1, 1.3.8.5, 1.3.8.7). Catalysed by butyryl-CoA dehydrogenase: ACADS; acyl-CoA dehydrogenase: ACADM; short-chain 2-methylacyl-CoA dehydrogenase: ACADSB.
* Links (S)-2-Methylbutanoyl-CoA and CoA. (S)-2-Methylbutanoyl-CoA + Enzyme N6-(dihydrolipoyl)lysine <=> CoA + [Dihydrolipoyllysine-residue (2-methylpropanoyl)transferase] S-(2-methylbutanoyl)dihydrolipoyllysine (R03174, EC 2.3.1.168). Catalysed by 2-oxoisovalerate dehydrogenase E2 component (dihydrolipoyl transacylase): DBT (102930136).
* Lathosterol <=> 5alpha-Cholest-8-en-3beta-ol (R03353, EC 5.3.3.5). Catalysed by cholestenol Delta-isomerase: EBP.
* Calcidiol <=> Vitamin D3. Calcidiol + [Oxidized NADPH---hemoprotein reductase] + H2O <=> Vitamin D3 + [Reduced NADPH---hemoprotein reductase] + Oxygen (R03611, EC 1.14.14.24). Catalysed by vitamin D 25-hydroxylase: 102946167.
* 5-Phosphoribosylamine <=> 5'-Phosphoribosylglycinamide. ATP + 5-Phosphoribosylamine + Glycine <=> ADP + Orthophosphate + 5'-Phosphoribosylglycinamide (R04144, EC 6.3.4.13). Catalysed by phosphoribosylamine--glycine ligase / phosphoribosylglycinamide formyltransferase / phosphoribosylformylglycinamidine cyclo-ligase: 102929919, GART (102946476).
* 5'-Phosphoribosylglycinamide <=> 5'-Phosphoribosyl-N-formylglycinamide. 10-Formyltetrahydrofolate + 5'-Phosphoribosylglycinamide <=> Tetrahydrofolate + 5'-Phosphoribosyl-N-formylglycinamide (R04325, EC 2.1.2.2). Catalysed by phosphoribosylamine--glycine ligase / phosphoribosylglycinamide formyltransferase / phosphoribosylformylglycinamidine cyclo-ligase: 102929919, GART.
* 5'-Phosphoribosyl-N-formylglycinamide <=> 2-(Formamido)-N1-(5'-phosphoribosyl)acetamidine. ATP + 5'-Phosphoribosyl-N-formylglycinamide + L-Glutamine + H2O <=> ADP + Orthophosphate + 2-(Formamido)-N1-(5'-phosphoribosyl)acetamidine + L-Glutamate (R04463, EC 6.3.5.3). Catalysed by phosphoribosylformylglycinamidine synthase: PFAS (114018942), 119565026.
* 2-(Formamido)-N1-(5'-phosphoribosyl)acetamidine <=> Aminoimidazole ribotide. ATP + 2-(Formamido)-N1-(5'-phosphoribosyl)acetamidine <=> ADP + Orthophosphate + Aminoimidazole ribotide (R04208, EC 6.3.3.1). Catalysed by phosphoribosylamine--glycine ligase / phosphoribosylglycinamide formyltransferase / phosphoribosylformylglycinamidine cyclo-ligase: 102929919, GART.
* 1-(5-Phospho-D-ribosyl)-5-amino-4-imidazolecarboxylate <=> Aminoimidazole ribotide. 1-(5-Phospho-D-ribosyl)-5-amino-4-imidazolecarboxylate <=> Aminoimidazole ribotide + CO2 (R04209, EC 4.1.1.21). Catalysed by phosphoribosylaminoimidazole carboxylase / phosphoribosylaminoimidazole-succinocarboxamide synthase: PAICS (102937687).
* 1-(5-Phospho-D-ribosyl)-5-amino-4-imidazolecarboxylate <=> 1-(5'-Phosphoribosyl)-5-amino-4-(N-succinocarboxamide)-imidazole. ATP + 1-(5-Phospho-D-ribosyl)-5-amino-4-imidazolecarboxylate + L-Aspartate <=> ADP + Orthophosphate + 1-(5'-Phosphoribosyl)-5-amino-4-(N-succinocarboxamide)-imidazole (R04591, EC 6.3.2.6). Catalysed by phosphoribosylaminoimidazole carboxylase / phosphoribosylaminoimidazole-succinocarboxamide synthase: PAICS.
* 1-(5'-Phosphoribosyl)-5-amino-4-(N-succinocarboxamide)-imidazole <=> 1-(5'-Phosphoribosyl)-5-amino-4-imidazolecarboxamide. 1-(5'-Phosphoribosyl)-5-amino-4-(N-succinocarboxamide)-imidazole <=> Fumarate + 1-(5'-Phosphoribosyl)-5-amino-4-imidazolecarboxamide (R04559, EC 4.3.2.2). Catalysed by adenylosuccinate lyase: ADSL (102930689).
* 1-(5'-Phosphoribosyl)-5-amino-4-imidazolecarboxamide <=> 1-(5'-Phosphoribosyl)-5-formamido-4-imidazolecarboxamide. 10-Formyltetrahydrofolate + 1-(5'-Phosphoribosyl)-5-amino-4-imidazolecarboxamide <=> Tetrahydrofolate + 1-(5'-Phosphoribosyl)-5-formamido-4-imidazolecarboxamide (R04560, EC 2.1.2.3). Catalysed by phosphoribosylaminoimidazolecarboxamide formyltransferase / IMP cyclohydrolase: ATIC.
* (2S,3S)-3-Hydroxy-2-methylbutanoyl-CoA <=> 2-Methylacetoacetyl-CoA. (2S,3S)-3-Hydroxy-2-methylbutanoyl-CoA + NAD+ <=> 2-Methylacetoacetyl-CoA + NADH + H+ (R04203, EC 1.1.1.178, 1.1.1.35). Catalysed by 3-hydroxyacyl-CoA dehydrogenase: HADH; enoyl-CoA hydratase / 3-hydroxyacyl-CoA dehydrogenase / 3,2-trans-enoyl-CoA isomerase: EHHADH; 3-hydroxyacyl-CoA dehydrogenase / 3-hydroxy-2-methylbutyryl-CoA dehydrogenase: HSD17B10 (102935413).
* (2S,3S)-3-Hydroxy-2-methylbutanoyl-CoA <=> 2-Methylbut-2-enoyl-CoA. (2S,3S)-3-Hydroxy-2-methylbutanoyl-CoA <=> 2-Methylbut-2-enoyl-CoA + H2O (R04204, EC 4.2.1.17). Catalysed by enoyl-CoA hydratase: ECHS1; enoyl-CoA hydratase / 3-hydroxyacyl-CoA dehydrogenase / 3,2-trans-enoyl-CoA isomerase: EHHADH; enoyl-CoA hydratase / long-chain 3-hydroxyacyl-CoA dehydrogenase: HADHA.
* Lathosterol <=> 7-Dehydrocholesterol. Lathosterol + 2 Ferrocytochrome b5 + Oxygen + 2 H+ <=> 7-Dehydrocholesterol + 2 Ferricytochrome b5 + 2 H2O (R07215, EC 1.14.19.20). Catalysed by Delta7-sterol 5-desaturase: SC5D.
* 1,7-Dimethylxanthine <=> 5-Acetylamino-6-formylamino-3-methyluracil (R07940, EC 2.3.1.5). Catalysed by arylamine N-acetyltransferase: 102931077.
* 1,7-Dimethylxanthine <=> 1,7-Dimethyluric acid. 1,7-Dimethylxanthine + Oxygen + H2O <=> 1,7-Dimethyluric acid + Hydrogen peroxide (R07977, EC 1.17.3.2). Catalysed by xanthine dehydrogenase/oxidase: XDH (102945230).
* alpha-D-Glucose <=> alpha-D-Glucose 6-phosphate. alpha-D-Glucose + ADP <=> alpha-D-Glucose 6-phosphate + AMP (R09085, EC 2.7.1.147). Catalysed by ADP-dependent glucokinase: ADPGK.
* Very-long-chain (3R)-3-hydroxyacyl-CoA <=> Very-long-chain 3-oxoacyl-CoA. Very-long-chain (3R)-3-hydroxyacyl-CoA + NADP+ <=> Very-long-chain 3-oxoacyl-CoA + NADPH + H+ (R10826, EC 1.1.1.330). Catalysed by 17beta-estradiol 17-dehydrogenase / very-long-chain 3-oxoacyl-CoA reductase: HSD17B12 (102938030), 102939820.
* Very-long-chain (3R)-3-hydroxyacyl-CoA <=> Very-long-chain trans-2,3-dehydroacyl-CoA. Very-long-chain (3R)-3-hydroxyacyl-CoA <=> Very-long-chain trans-2,3-dehydroacyl-CoA + H2O (R10827, EC 4.2.1.134). Catalysed by very-long-chain (3R)-3-hydroxyacyl-CoA dehydratase: HACD1 (102932870), HACD2 (102935203), HACD4 (102940963), HACD3 (102942131).
* Very-long-chain trans-2,3-dehydroacyl-CoA <=> Very-long-chain acyl-CoA. Very-long-chain acyl-CoA + NADP+ <=> Very-long-chain trans-2,3-dehydroacyl-CoA + NADPH + H+ (R10828, EC 1.3.1.93). Catalysed by very-long-chain enoyl-CoA reductase: TECR (102929357), 102931932.
* UDP-glucose <=> D-Glucose 1-phosphate. UDP-glucose + H2O <=> UMP + D-Glucose 1-phosphate (R00287, EC 3.6.1.9). Catalysed by ectonucleotide pyrophosphatase/phosphodiesterase family member 1/3: ENPP3 (102940608), ENPP1 (102942975).
* UDP-glucose <=> D-Glucose 1-phosphate. UTP + D-Glucose 1-phosphate <=> Diphosphate + UDP-glucose (R00289, EC 2.7.7.9). Catalysed by UTP--glucose-1-phosphate uridylyltransferase: UGP2 (102935605).
* UDP-glucose <=> Amylose. UDP-glucose + Amylose <=> UDP + Amylose (R00292, EC 2.4.1.11). Catalysed by glycogen synthase: GYS1 (102943466), GYS2 (102944417); glycogenin: GYG1 (102942072), GYG2 (102942316).
* D-Fructose <=> D-Fructose 6-phosphate. ATP + D-Fructose <=> ADP + D-Fructose 6-phosphate (R00760, EC 2.7.1.1). Catalysed by hexokinase: HK3, HKDC1, 102934001, HK2.
* Sucrose <=> D-Fructose. Sucrose + H2O <=> D-Fructose + D-Glucose (R00801, EC 3.2.1.20). Catalysed by maltase-glucoamylase: SI (102948110); lysosomal alpha-glucosidase: 102934350, GAA (102939927); neutral alpha-glucosidase C: GANC (102946527).
* (S)-3-Methyl-2-oxopentanoic acid + Enzyme N6-(lipoyl)lysine <=> [Dihydrolipoyllysine-residue (2-methylpropanoyl)transferase] S-(2-methylbutanoyl)dihydrolipoyllysine + CO2 (R04225, EC 1.2.4.4). Catalysed by 2-oxoisovalerate dehydrogenase E1 component subunit alpha: BCKDHA (102933976); 2-oxoisovalerate dehydrogenase E1 component subunit beta: BCKDHB (102938690).
* Episterol + 2 Ferrocytochrome b5 + Oxygen + 2 H+ <=> 5,7,24(28)-Ergostatrienol + 2 Ferricytochrome b5 + 2 H2O (R07505). Catalysed by Delta7-sterol 5-desaturase: SC5D.
* Enzyme N6-(dihydrolipoyl)lysine + NAD+ <=> Enzyme N6-(lipoyl)lysine + NADH + H+ (R07618, EC 1.8.1.4). Catalysed by dihydrolipoyl dehydrogenase: DLD.

Other genes on the map
* PDHX (102939091): dihydrolipoamide dehydrogenase-binding protein of pyruvate dehydrogenase complex [K13997]
* BPNT2 (102935218): Golgi-resident adenosine 3',5'-bisphosphate 3'-phosphatase isoform X1 [K15759; EC 3.1.3.7]

The pathway described above: Biosynthesis of secondary metabolites - Chelonia mydas (green sea turtle)
KEGG pathway cmy01110

Modules complete in this genome
* C10-C20 isoprenoid biosynthesis, non-plant eukaryotes (M00367)
* C5 isoprenoid biosynthesis, mevalonate pathway (M00095)
